AGORA2 Escherichia coli KTE156: Transport, periplasmatic (part 5 of 5)
Organism: Escherichia coli KTE156
1156 reactions.

937. SKF 104557  (N-Despropyl Ropinirole) diffusion extracellular to periplasm
   SKF 104557 (N-Despropyl Ropinirole) [extracellular space] <-> SKF 104557 (N-Despropyl Ropinirole) [periplasm]

938. SKF 96990 Glucuronide diffusion extracellular to periplasm
   SKF 96990 Glucuronide [extracellular space] <-> SKF 96990 Glucuronide [periplasm]

939. Glucuronate transport in via proton symport SKF 96990 Glucuronide, periplasmatic
   H+ [periplasm] + SKF 96990 Glucuronide [periplasm] -> H+ [cytosol] + SKF 96990 Glucuronide [cytosol]

940. beta-glucuronidase reaction product export SKF 96990, periplasmatic
   SKF 96990 [cytosol] -> SKF 96990 [periplasm]

941. SKF 96990 diffusion extracellular to periplasm
   SKF 96990 [extracellular space] <-> SKF 96990 [periplasm]

942. SKF 89124 Glucuronide diffusion extracellular to periplasm
   SKF 89124 Glucuronide [extracellular space] <-> SKF 89124 Glucuronide [periplasm]

943. Glucuronate transport in via proton symport SKF 89124 Glucuronide, periplasmatic
   H+ [periplasm] + SKF 89124 Glucuronide [periplasm] -> H+ [cytosol] + SKF 89124 Glucuronide [cytosol]

944. beta-glucuronidase reaction product export Hydroxy Ropinirole, periplasmatic
   Hydroxy Ropinirole [cytosol] -> Hydroxy Ropinirole [periplasm]

945. Hydroxy Ropinirole diffusion extracellular to periplasm
   Hydroxy Ropinirole [extracellular space] <-> Hydroxy Ropinirole [periplasm]

946. rosuvastatin-glucuronide diffusion extracellular to periplasm
   rosuvastatin-glucuronide [extracellular space] <-> rosuvastatin-glucuronide [periplasm]

947. Glucuronate transport in via proton symport rosuvastatin-glucuronide, periplasmatic
   H+ [periplasm] + rosuvastatin-glucuronide [periplasm] -> H+ [cytosol] + rosuvastatin-glucuronide [cytosol]

948. beta-glucuronidase reaction product export rosuvastatin, periplasmatic
   rosuvastatin [cytosol] -> rosuvastatin [periplasm]

949. rosuvastatin diffusion extracellular to periplasm
   rosuvastatin [extracellular space] <-> rosuvastatin [periplasm]

950. R-6-Hydroxywarfarin Glucuronate diffusion extracellular to periplasm
   R-6-Hydroxywarfarin Glucuronate [extracellular space] <-> R-6-Hydroxywarfarin Glucuronate [periplasm]

951. Glucuronate transport in via proton symport R-6-Hydroxywarfarin Glucuronate, periplasmatic
   R-6-Hydroxywarfarin Glucuronate [periplasm] + H+ [periplasm] -> R-6-Hydroxywarfarin Glucuronate [cytosol] + H+ [cytosol]

952. beta-glucuronidase reaction product export R-6-Hydroxywarfarin, periplasmatic
   R-6-Hydroxywarfarin [cytosol] -> R-6-Hydroxywarfarin [periplasm]

953. R-6-Hydroxywarfarin diffusion extracellular to periplasm
   R-6-Hydroxywarfarin [extracellular space] <-> R-6-Hydroxywarfarin [periplasm]

954. R-7-Hydroxy Warfarin Glucuronate diffusion extracellular to periplasm
   R-7-Hydroxy Warfarin Glucuronate [extracellular space] <-> R-7-Hydroxy Warfarin Glucuronate [periplasm]

955. Glucuronate transport in via proton symport R-7-Hydroxy Warfarin Glucuronate, periplasmatic
   R-7-Hydroxy Warfarin Glucuronate [periplasm] + H+ [periplasm] -> R-7-Hydroxy Warfarin Glucuronate [cytosol] + H+ [cytosol]

956. beta-glucuronidase reaction product export R-7-Hydroxywarfarin, periplasmatic
   R-7-Hydroxywarfarin [cytosol] -> R-7-Hydroxywarfarin [periplasm]

957. R-7-Hydroxywarfarin diffusion extracellular to periplasm
   R-7-Hydroxywarfarin [extracellular space] <-> R-7-Hydroxywarfarin [periplasm]

958. R-8-Hydroxywarfarin Glucuronate diffusion extracellular to periplasm
   R-8-Hydroxywarfarin Glucuronate [extracellular space] <-> R-8-Hydroxywarfarin Glucuronate [periplasm]

959. Glucuronate transport in via proton symport R-8-Hydroxywarfarin Glucuronate, periplasmatic
   R-8-Hydroxywarfarin Glucuronate [periplasm] + H+ [periplasm] -> R-8-Hydroxywarfarin Glucuronate [cytosol] + H+ [cytosol]

960. beta-glucuronidase reaction product export R-8-Hydroxywarfarin, periplasmatic
   R-8-Hydroxywarfarin [cytosol] -> R-8-Hydroxywarfarin [periplasm]

961. R-8-Hydroxywarfarin diffusion extracellular to periplasm
   R-8-Hydroxywarfarin [extracellular space] <-> R-8-Hydroxywarfarin [periplasm]

962. Salicin diffusion extracellular to periplasm
   Salicin [extracellular space] <-> Salicin [periplasm]

963. salicin transport via PEP:Pyr PTS, periplasmatic
   Phosphoenolpyruvate [cytosol] + Salicin [periplasm] -> Pyruvate [cytosol] + Salicin 6-phosphate [cytosol]

964. D-glucitol diffusion extracellular to periplasm
   D-glucitol [extracellular space] <-> D-glucitol [periplasm]

965. D sorbitol transport via PEPPyr PTS, periplasmatic
   Phosphoenolpyruvate [cytosol] + D-glucitol [periplasm] -> Pyruvate [cytosol] + D-Sorbitol 6-phosphate [cytosol]

966. beta-glucuronidase reaction product export Sb-611855 (Intermediate Of M3), periplasmatic
   Sb-611855 (Intermediate Of M3) [cytosol] -> Sb-611855 (Intermediate Of M3) [periplasm]

967. Sb-611855 (Intermediate Of M3) diffusion extracellular to periplasm
   Sb-611855 (Intermediate Of M3) [extracellular space] <-> Sb-611855 (Intermediate Of M3) [periplasm]

968. beta-glucuronidase reaction product export Sb_Y (Intermediate Of M4), periplasmatic
   Sb_Y (Intermediate Of M4) [cytosol] -> Sb_Y (Intermediate Of M4) [periplasm]

969. Sb_Y (Intermediate Of M4) diffusion extracellular to periplasm
   Sb_Y (Intermediate Of M4) [extracellular space] <-> Sb_Y (Intermediate Of M4) [periplasm]

970. SCH 488128 diffusion extracellular to periplasm
   SCH 488128 [extracellular space] <-> SCH 488128 [periplasm]

971. Glucuronate transport in via proton symport SCH 488128, periplasmatic
   H+ [periplasm] + SCH 488128 [periplasm] -> H+ [cytosol] + SCH 488128 [cytosol]

972. SCH 57871 Glucuronide diffusion extracellular to periplasm
   SCH 57871 Glucuronide [extracellular space] <-> SCH 57871 Glucuronide [periplasm]

973. Glucuronate transport in via proton symport SCH 57871 Glucuronide, periplasmatic
   H+ [periplasm] + SCH 57871 Glucuronide [periplasm] -> H+ [cytosol] + SCH 57871 Glucuronide [cytosol]

974. beta-glucuronidase reaction product export SCH 57871, periplasmatic
   SCH 57871 [cytosol] -> SCH 57871 [periplasm]

975. SCH 57871 diffusion extracellular to periplasm
   SCH 57871 [extracellular space] <-> SCH 57871 [periplasm]

976. selenite diffusion extracellular to periplasm
   selenite [extracellular space] <-> selenite [periplasm]

977. selenate diffusion extracellular to periplasm
   selenate [extracellular space] <-> selenate [periplasm]

978. D-serine diffusion extracellular to periplasm
   D-serine [extracellular space] <-> D-serine [periplasm]

979. d_Serine transport via proton symport, periplasmatic
   H+ [periplasm] + D-serine [periplasm] <-> H+ [cytosol] + D-serine [cytosol]

980. L-serine diffusion extracellular to periplasm
   L-serine [extracellular space] <-> L-serine [periplasm]

981. Major Facilitator (Mfs) Tcdb:2.A.18.8.1, periplasmatic
   H+ [periplasm] + L-serine [periplasm] -> H+ [cytosol] + L-serine [cytosol]

982. Major Facilitator (Mfs) Tcdb:2.A.1.44.1, periplasmatic
   L-serine [periplasm] <-> L-serine [cytosol]

983. Nw 1689 Acyl Glucuronide diffusion extracellular to periplasm
   Nw 1689 Acyl Glucuronide [extracellular space] <-> Nw 1689 Acyl Glucuronide [periplasm]

984. Glucuronate transport in via proton symport Nw 1689 Acyl Glucuronide, periplasmatic
   H+ [periplasm] + Nw 1689 Acyl Glucuronide [periplasm] -> H+ [cytosol] + Nw 1689 Acyl Glucuronide [cytosol]

985. beta-glucuronidase reaction product export Nw 1689 (N-Dealkylated Safinamide), periplasmatic
   Nw 1689 (N-Dealkylated Safinamide) [cytosol] -> Nw 1689 (N-Dealkylated Safinamide) [periplasm]

986. Nw 1689 (N-Dealkylated Safinamide) diffusion extracellular to periplasm
   Nw 1689 (N-Dealkylated Safinamide) [extracellular space] <-> Nw 1689 (N-Dealkylated Safinamide) [periplasm]

987. Sulfathiazole Glucuronide diffusion extracellular to periplasm
   Sulfathiazole Glucuronide [extracellular space] <-> Sulfathiazole Glucuronide [periplasm]

988. Glucuronate transport in via proton symport Sulfathiazole Glucuronide, periplasmatic
   H+ [periplasm] + Sulfathiazole Glucuronide [periplasm] -> H+ [cytosol] + Sulfathiazole Glucuronide [cytosol]

989. beta-glucuronidase reaction product export Sulfathiazole, periplasmatic
   Sulfathiazole [cytosol] -> Sulfathiazole [periplasm]

990. Sulfathiazole diffusion extracellular to periplasm
   Sulfathiazole [extracellular space] <-> Sulfathiazole [periplasm]

991. Siroheme diffusion extracellular to periplasm
   Siroheme [extracellular space] <-> Siroheme [periplasm]

992. Siroheme transport via ABC system, periplasmatic
   ATP [cytosol] + H2O [cytosol] + Siroheme [periplasm] -> ADP [cytosol] + H+ [cytosol] + phosphate [cytosol] + Siroheme [cytosol]

993. simvastatin-acyl-glucuronide diffusion extracellular to periplasm
   simvastatin-acyl-glucuronide [extracellular space] <-> simvastatin-acyl-glucuronide [periplasm]

994. Glucuronate transport in via proton symport simvastatin-acyl-glucuronide, periplasmatic
   H+ [periplasm] + simvastatin-acyl-glucuronide [periplasm] -> H+ [cytosol] + simvastatin-acyl-glucuronide [cytosol]

995. 2-Sulfamoylacetylphenol Glucuronide diffusion extracellular to periplasm
   2-Sulfamoylacetylphenol Glucuronide [extracellular space] <-> 2-Sulfamoylacetylphenol Glucuronide [periplasm]

996. Glucuronate transport in via proton symport 2-Sulfamoylacetylphenol Glucuronide, periplasmatic
   H+ [periplasm] + 2-Sulfamoylacetylphenol Glucuronide [periplasm] -> H+ [cytosol] + 2-Sulfamoylacetylphenol Glucuronide [cytosol]

997. beta-glucuronidase reaction product export 2-Sulfamoylacetylphenol, periplasmatic
   2-Sulfamoylacetylphenol [cytosol] -> 2-Sulfamoylacetylphenol [periplasm]

998. 2-Sulfamoylacetylphenol diffusion extracellular to periplasm
   2-Sulfamoylacetylphenol [extracellular space] <-> 2-Sulfamoylacetylphenol [periplasm]

999. beta-glucuronidase reaction product export simvastatin dihydroxy acid form, periplasmatic
   simvastatin dihydroxy acid form [cytosol] -> simvastatin dihydroxy acid form [periplasm]

1000. simvastatin dihydroxy acid form diffusion extracellular to periplasm
   simvastatin dihydroxy acid form [extracellular space] <-> simvastatin dihydroxy acid form [periplasm]

1001. SN38 glucuronide diffusion extracellular to periplasm
   SN38 glucuronide [extracellular space] <-> SN38 glucuronide [periplasm]

1002. Glucuronate transport in via proton symport SN38 glucuronide, periplasmatic
   H+ [periplasm] + SN38 glucuronide [periplasm] -> H+ [cytosol] + SN38 glucuronide [cytosol]

1003. beta-glucuronidase reaction product export SN-38 (active metabolite of irinotecan), periplasmatic
   SN-38 [cytosol] -> SN-38 [periplasm]

1004. SN-38 diffusion extracellular to periplasm
   SN-38 [extracellular space] <-> SN-38 [periplasm]

1005. sulfate diffusion extracellular to periplasm
   sulfate [extracellular space] <-> sulfate [periplasm]

1006. sulfate transport in via proton symport, periplasmatic
   H+ [periplasm] + sulfate [periplasm] <-> H+ [cytosol] + sulfate [cytosol]

1007. sulfate transport via ABC system, periplasmatic, EC 3.6.3.25
   ATP [cytosol] + H2O [cytosol] + sulfate [periplasm] -> ADP [cytosol] + H+ [cytosol] + phosphate [cytosol] + sulfate [cytosol]

1008. Spermidine diffusion extracellular to periplasm
   Spermidine [extracellular space] <-> Spermidine [periplasm]

1009. spermidine transport via ABC system, periplasmatic, EC 3.6.3.31
   ATP [cytosol] + H2O [cytosol] + Spermidine [periplasm] -> ADP [cytosol] + H+ [cytosol] + phosphate [cytosol] + Spermidine [cytosol]

1010. Sulfinpyrazone Glucuronide diffusion extracellular to periplasm
   Sulfinpyrazone Glucuronide [extracellular space] <-> Sulfinpyrazone Glucuronide [periplasm]

1011. Glucuronate transport in via proton symport Sulfinpyrazone Glucuronide, periplasmatic
   H+ [periplasm] + Sulfinpyrazone Glucuronide [periplasm] -> H+ [cytosol] + Sulfinpyrazone Glucuronide [cytosol]

1012. Sulfinpyrazone Sulfone Glucuronide diffusion extracellular to periplasm
   Sulfinpyrazone Sulfone Glucuronide [extracellular space] <-> Sulfinpyrazone Sulfone Glucuronide [periplasm]

1013. Glucuronate transport in via proton symport Sulfinpyrazone Sulfone Glucuronide, periplasmatic
   H+ [periplasm] + Sulfinpyrazone Sulfone Glucuronide [periplasm] -> H+ [cytosol] + Sulfinpyrazone Sulfone Glucuronide [cytosol]

1014. beta-glucuronidase reaction product export Sulfinpyrazone Sulfone, periplasmatic
   Sulfinpyrazone Sulfone [cytosol] -> Sulfinpyrazone Sulfone [periplasm]

1015. Sulfinpyrazone Sulfone diffusion extracellular to periplasm
   Sulfinpyrazone Sulfone [extracellular space] <-> Sulfinpyrazone Sulfone [periplasm]

1016. beta-glucuronidase reaction product export Sulfinpyrazone, periplasmatic
   Sulfinpyrazone [cytosol] -> Sulfinpyrazone [periplasm]

1017. Sulfinpyrazone diffusion extracellular to periplasm
   Sulfinpyrazone [extracellular space] <-> Sulfinpyrazone [periplasm]

1018. Sitagliptin M3 (Ether Glucuronide Conjugate Of A Hydroxylated Derivative) diffusion extracellular to periplasm
   Sitagliptin M3 (Ether Glucuronide Conjugate Of A Hydroxylated Derivative) [extracellular space] <-> Sitagliptin M3 (Ether Glucuronide Conjugate Of A Hydroxylated Derivative) [periplasm]

1019. Glucuronate transport in via proton symport Sitagliptin M3 (Ether Glucuronide Conjugate Of A Hydroxylated Derivative), periplasm... <Preview truncated at 128 characters>
   H+ [periplasm] + Sitagliptin M3 (Ether Glucuronide Conjugate Of A Hydroxylated Derivative) [periplasm] -> H+ [cytosol] + Sitagliptin M3 (Ether Glucuronide Conjugate Of A Hydroxylated Derivative) [cytosol]

1020. Sitagliptin M4 (N-Carbomyl Glucuronide Conjugate) diffusion extracellular to periplasm
   Sitagliptin M4 (N-Carbomyl Glucuronide Conjugate) [extracellular space] <-> Sitagliptin M4 (N-Carbomyl Glucuronide Conjugate) [periplasm]

1021. Glucuronate transport in via proton symport Sitagliptin M4 (N-Carbomyl Glucuronide Conjugate), periplasmatic
   H+ [periplasm] + Sitagliptin M4 (N-Carbomyl Glucuronide Conjugate) [periplasm] -> H+ [cytosol] + Sitagliptin M4 (N-Carbomyl Glucuronide Conjugate) [cytosol]

1022. beta-glucuronidase reaction product export Sitagliptin, periplasmatic
   Sitagliptin [cytosol] -> Sitagliptin [periplasm]

1023. Sitagliptin diffusion extracellular to periplasm
   Sitagliptin [extracellular space] <-> Sitagliptin [periplasm]

1024. Stachyose diffusion extracellular to periplasm
   Stachyose [extracellular space] <-> Stachyose [periplasm]

1025. stachyose transport via ABC system (import), periplasmatic
   ATP [cytosol] + H2O [cytosol] + Stachyose [periplasm] -> ADP [cytosol] + H+ [cytosol] + phosphate [cytosol] + Stachyose [cytosol]

1026. Sucrose diffusion extracellular to periplasm
   Sucrose [extracellular space] <-> Sucrose [periplasm]

1027. sucrose transport via PEP:Pyr PTS, periplasmatic
   Phosphoenolpyruvate [cytosol] + Sucrose [periplasm] -> Pyruvate [cytosol] + Sucrose 6-phosphate [cytosol]

1028. sulfoacetate diffusion extracellular to periplasm
   sulfoacetate [extracellular space] <-> sulfoacetate [periplasm]

1029. sulfoacetate transport via ABC system, periplasmatic
   ATP [cytosol] + H2O [cytosol] + sulfoacetate [periplasm] -> ADP [cytosol] + H+ [cytosol] + phosphate [cytosol] + sulfoacetate [cytosol]

1030. S-4-Hydroxywarfarin Glucuronate diffusion extracellular to periplasm
   S-4-Hydroxywarfarin Glucuronate [extracellular space] <-> S-4-Hydroxywarfarin Glucuronate [periplasm]

1031. Glucuronate transport in via proton symport S-4-Hydroxywarfarin Glucuronate, periplasmatic
   S-4-Hydroxywarfarin Glucuronate [periplasm] + H+ [periplasm] -> S-4-Hydroxywarfarin Glucuronate [cytosol] + H+ [cytosol]

1032. beta-glucuronidase reaction product export S-4-Hydroxywarfarin, periplasmatic
   S-4-Hydroxywarfarin [cytosol] -> S-4-Hydroxywarfarin [periplasm]

1033. S-4-Hydroxywarfarin diffusion extracellular to periplasm
   S-4-Hydroxywarfarin [extracellular space] <-> S-4-Hydroxywarfarin [periplasm]

1034. S-6-Hydroxywarfarin Glucuronate diffusion extracellular to periplasm
   S-6-Hydroxywarfarin Glucuronate [extracellular space] <-> S-6-Hydroxywarfarin Glucuronate [periplasm]

1035. Glucuronate transport in via proton symport S-6-Hydroxywarfarin Glucuronate, periplasmatic
   S-6-Hydroxywarfarin Glucuronate [periplasm] + H+ [periplasm] -> S-6-Hydroxywarfarin Glucuronate [cytosol] + H+ [cytosol]

1036. beta-glucuronidase reaction product export S-6-Hydroxywarfarin, periplasmatic
   S-6-Hydroxywarfarin [cytosol] -> S-6-Hydroxywarfarin [periplasm]

1037. S-6-Hydroxywarfarin diffusion extracellular to periplasm
   S-6-Hydroxywarfarin [extracellular space] <-> S-6-Hydroxywarfarin [periplasm]

1038. D-Tagaturonate diffusion extracellular to periplasm
   D-Tagaturonate [extracellular space] <-> D-Tagaturonate [periplasm]

1039. D-Tagaturonate transport via ABC system, periplasmatic
   ATP [cytosol] + H2O [cytosol] + D-Tagaturonate [periplasm] -> ADP [cytosol] + H+ [cytosol] + phosphate [cytosol] + D-Tagaturonate [cytosol]

1040. N-(2-Methyl-3-Chlorophenyl)-Anthranilic Acid diffusion extracellular to periplasm
   N-(2-Methyl-3-Chlorophenyl)-Anthranilic Acid [extracellular space] <-> N-(2-Methyl-3-Chlorophenyl)-Anthranilic Acid [periplasm]

1041. Glucuronate transport in via proton symport N-(2-Methyl-3-Chlorophenyl)-Anthranilic Acid, periplasmatic
   H+ [periplasm] + N-(2-Methyl-3-Chlorophenyl)-Anthranilic Acid [periplasm] -> H+ [cytosol] + N-(2-Methyl-3-Chlorophenyl)-Anthranilic Acid [cytosol]

1042. Taurine diffusion extracellular to periplasm
   Taurine [extracellular space] <-> Taurine [periplasm]

1043. taurine transport via ABC system, periplasmatic, EC 3.6.3.36
   ATP [cytosol] + H2O [cytosol] + Taurine [periplasm] -> ADP [cytosol] + H+ [cytosol] + phosphate [cytosol] + Taurine [cytosol]

1044. Taurocholate diffusion extracellular to periplasm
   taurocholate [extracellular space] <-> taurocholate [periplasm]

1045. taurochenodeoxycholate diffusion extracellular to periplasm
   taurochenodeoxycholate [extracellular space] <-> taurochenodeoxycholate [periplasm]

1046. Taurodeoxycholic acid diffusion extracellular to periplasm
   Taurodeoxycholic acid [extracellular space] <-> Taurodeoxycholic acid [periplasm]

1047. Troglitazone Glucuronide diffusion extracellular to periplasm
   Troglitazone Glucuronide [extracellular space] <-> Troglitazone Glucuronide [periplasm]

1048. Glucuronate transport in via proton symport Troglitazone Glucuronide, periplasmatic
   H+ [periplasm] + Troglitazone Glucuronide [periplasm] -> H+ [cytosol] + Troglitazone Glucuronide [cytosol]

1049. beta-glucuronidase reaction product export Troglitazone, periplasmatic
   Troglitazone [cytosol] -> Troglitazone [periplasm]

1050. Troglitazone diffusion extracellular to periplasm
   Troglitazone [extracellular space] <-> Troglitazone [periplasm]

1051. Tetrahydrofolate secretion, periplasmatic
   5,6,7,8-Tetrahydrofolate [cytosol] -> 5,6,7,8-Tetrahydrofolate [periplasm]

1052. 5,6,7,8-Tetrahydrofolate diffusion extracellular to periplasm
   5,6,7,8-Tetrahydrofolate [extracellular space] <-> 5,6,7,8-Tetrahydrofolate [periplasm]

1053. Thiamin diffusion extracellular to periplasm
   Thiamin [extracellular space] <-> Thiamin [periplasm]

1054. thiamine transport via ABC system, periplasmatic
   ATP [cytosol] + H2O [cytosol] + Thiamin [periplasm] -> ADP [cytosol] + H+ [cytosol] + phosphate [cytosol] + Thiamin [cytosol]

1055. Thiamine export via diffusion, periplasmatic
   Thiamin [cytosol] -> Thiamin [periplasm]

1056. L-threonine diffusion extracellular to periplasm
   L-threonine [extracellular space] <-> L-threonine [periplasm]

1057. L-threonine reversible transport via proton symport, periplasmatic
   H+ [periplasm] + L-threonine [periplasm] <-> H+ [cytosol] + L-threonine [cytosol]

1058. beta-glucuronidase reaction product export thiomethyl-sulphoxide-conjugate-acetaminophen, periplasmatic
   thiomethyl-sulphoxide-conjugate-acetaminophen [cytosol] -> thiomethyl-sulphoxide-conjugate-acetaminophen [periplasm]

1059. thiomethyl-sulphoxide-conjugate-acetaminophen diffusion extracellular to periplasm
   thiomethyl-sulphoxide-conjugate-acetaminophen [extracellular space] <-> thiomethyl-sulphoxide-conjugate-acetaminophen [periplasm]

1060. Thymidine diffusion extracellular to periplasm
   Thymidine [extracellular space] <-> Thymidine [periplasm]

1061. Thymidine Transport in via Proton Symport Reversible, periplasmatic
   H+ [periplasm] + Thymidine [periplasm] <-> H+ [cytosol] + Thymidine [cytosol]

1062. Thymidine Transport in via Sodium Symport, periplasmatic
   Sodium [periplasm] + Thymidine [periplasm] -> Sodium [cytosol] + Thymidine [cytosol]

1063. beta-glucuronidase reaction product export Tolfenamic Acid 1A, periplasmatic
   Tolfenamic Acid 1A [cytosol] -> Tolfenamic Acid 1A [periplasm]

1064. Tolfenamic Acid 1A diffusion extracellular to periplasm
   Tolfenamic Acid 1A [extracellular space] <-> Tolfenamic Acid 1A [periplasm]

1065. beta-glucuronidase reaction product export Tolfenamic Acid 1B, periplasmatic
   Tolfenamic Acid 1B [cytosol] -> Tolfenamic Acid 1B [periplasm]

1066. Tolfenamic Acid 1B diffusion extracellular to periplasm
   Tolfenamic Acid 1B [extracellular space] <-> Tolfenamic Acid 1B [periplasm]

1067. beta-glucuronidase reaction product export Tolfenamic Acid 1X, periplasmatic
   Tolfenamic Acid 1X [cytosol] -> Tolfenamic Acid 1X [periplasm]

1068. Tolfenamic Acid 1X diffusion extracellular to periplasm
   Tolfenamic Acid 1X [extracellular space] <-> Tolfenamic Acid 1X [periplasm]

1069. beta-glucuronidase reaction product export Tolfenamic Acid 2A, periplasmatic
   Tolfenamic Acid 2A [cytosol] -> Tolfenamic Acid 2A [periplasm]

1070. Tolfenamic Acid 2A diffusion extracellular to periplasm
   Tolfenamic Acid 2A [extracellular space] <-> Tolfenamic Acid 2A [periplasm]

1071. beta-glucuronidase reaction product export Tolfenamic Acid 2, periplasmatic
   Tolfenamic Acid 2 [cytosol] -> Tolfenamic Acid 2 [periplasm]

1072. Tolfenamic Acid 2 diffusion extracellular to periplasm
   Tolfenamic Acid 2 [extracellular space] <-> Tolfenamic Acid 2 [periplasm]

1073. beta-glucuronidase reaction product export Tolfenamic Acid 3, periplasmatic
   Tolfenamic Acid 3 [cytosol] -> Tolfenamic Acid 3 [periplasm]

1074. Tolfenamic Acid 3 diffusion extracellular to periplasm
   Tolfenamic Acid 3 [extracellular space] <-> Tolfenamic Acid 3 [periplasm]

1075. beta-glucuronidase reaction product export Tolfenamic Acid 4, periplasmatic
   Tolfenamic Acid 4 [cytosol] -> Tolfenamic Acid 4 [periplasm]

1076. Tolfenamic Acid 4 diffusion extracellular to periplasm
   Tolfenamic Acid 4 [extracellular space] <-> Tolfenamic Acid 4 [periplasm]

1077. N-(2-Hydroxymethyl-3-Chlorophenyl)-Anthranilic Acid  diffusion extracellular to periplasm
   N-(2-Hydroxymethyl-3-Chlorophenyl)-Anthranilic Acid [extracellular space] <-> N-(2-Hydroxymethyl-3-Chlorophenyl)-Anthranilic Acid [periplasm]

1078. Glucuronate transport in via proton symport N-(2-Hydroxymethyl-3-Chlorophenyl)-Anthranilic Acid, periplasmatic
   H+ [periplasm] + N-(2-Hydroxymethyl-3-Chlorophenyl)-Anthranilic Acid [periplasm] -> H+ [cytosol] + N-(2-Hydroxymethyl-3-Chlorophenyl)-Anthranilic Acid [cytosol]

1079. N-(2-Hydroxymethyl-3-Chloro-4-Hydroxyphenyl)-Anthranilic Acid  diffusion extracellular to periplasm
   N-(2-Hydroxymethyl-3-Chloro-4-Hydroxyphenyl)-Anthranilic Acid [extracellular space] <-> N-(2-Hydroxymethyl-3-Chloro-4-Hydroxyphenyl)-Anthranilic Acid [periplasm]

1080. Glucuronate transport in via proton symport N-(2-Hydroxymethyl-3-Chloro-4-Hydroxyphenyl)-Anthranilic Acid, periplasmatic
   H+ [periplasm] + N-(2-Hydroxymethyl-3-Chloro-4-Hydroxyphenyl)-Anthranilic Acid [periplasm] -> H+ [cytosol] + N-(2-Hydroxymethyl-3-Chloro-4-Hydroxyphenyl)-Anthranilic Acid [cytosol]

1081. N-(2-Formyl-3-Chlorophenyl) Anthranilic Acid  diffusion extracellular to periplasm
   N-(2-Formyl-3-Chlorophenyl) Anthranilic Acid [extracellular space] <-> N-(2-Formyl-3-Chlorophenyl) Anthranilic Acid [periplasm]

1082. Glucuronate transport in via proton symport N-(2-Formyl-3-Chlorophenyl) Anthranilic Acid, periplasmatic
   H+ [periplasm] + N-(2-Formyl-3-Chlorophenyl) Anthranilic Acid [periplasm] -> H+ [cytosol] + N-(2-Formyl-3-Chlorophenyl) Anthranilic Acid [cytosol]

1083. Tolfenamic Acid M4A diffusion extracellular to periplasm
   Tolfenamic Acid M4A [extracellular space] <-> Tolfenamic Acid M4A [periplasm]

1084. Glucuronate transport in via proton symport Tolfenamic Acid M4A, periplasmatic
   H+ [periplasm] + Tolfenamic Acid M4A [periplasm] -> H+ [cytosol] + Tolfenamic Acid M4A [cytosol]

1085. N-(2-Methyl-3- Chloro-4-Hydroxyphenyl)-Anthranilic Acid  diffusion extracellular to periplasm
   N-(2-Methyl-3- Chloro-4-Hydroxyphenyl)-Anthranilic Acid [extracellular space] <-> N-(2-Methyl-3- Chloro-4-Hydroxyphenyl)-Anthranilic Acid [periplasm]

1086. Glucuronate transport in via proton symport N-(2-Methyl-3- Chloro-4-Hydroxyphenyl)-Anthranilic Acid, periplasmatic
   H+ [periplasm] + N-(2-Methyl-3- Chloro-4-Hydroxyphenyl)-Anthranilic Acid [periplasm] -> H+ [cytosol] + N-(2-Methyl-3- Chloro-4-Hydroxyphenyl)-Anthranilic Acid [cytosol]

1087. Tolfenamic Acid M5A diffusion extracellular to periplasm
   Tolfenamic Acid M5A [extracellular space] <-> Tolfenamic Acid M5A [periplasm]

1088. Glucuronate transport in via proton symport Tolfenamic Acid M5A, periplasmatic
   H+ [periplasm] + Tolfenamic Acid M5A [periplasm] -> H+ [cytosol] + Tolfenamic Acid M5A [cytosol]

1089. Tolfenamic Acid M5B diffusion extracellular to periplasm
   Tolfenamic Acid M5B [extracellular space] <-> Tolfenamic Acid M5B [periplasm]

1090. Glucuronate transport in via proton symport Tolfenamic Acid M5B, periplasmatic
   H+ [periplasm] + Tolfenamic Acid M5B [periplasm] -> H+ [cytosol] + Tolfenamic Acid M5B [cytosol]

1091. N-(2-Methyl-3-Chloro-5-Hydroxyphenyl)-Anthranilic Acid  diffusion extracellular to periplasm
   N-(2-Methyl-3-Chloro-5-Hydroxyphenyl)-Anthranilic Acid [extracellular space] <-> N-(2-Methyl-3-Chloro-5-Hydroxyphenyl)-Anthranilic Acid [periplasm]

1092. Glucuronate transport in via proton symport N-(2-Methyl-3-Chloro-5-Hydroxyphenyl)-Anthranilic Acid, periplasmatic
   H+ [periplasm] + N-(2-Methyl-3-Chloro-5-Hydroxyphenyl)-Anthranilic Acid [periplasm] -> H+ [cytosol] + N-(2-Methyl-3-Chloro-5-Hydroxyphenyl)-Anthranilic Acid [cytosol]

1093. beta-glucuronidase reaction product export N-(2-Methyl-3-Chloro-5-Hydroxyphenyl)-Anthranilic Acid, periplasmatic
   N-(2-Methyl-3-Chloro-5-Hydroxyphenyl)-Anthranilic Acid [cytosol] -> N-(2-Methyl-3-Chloro-5-Hydroxyphenyl)-Anthranilic Acid [periplasm]

1094. N-(2-Carboxy-3-Chlorophenyl)-Anthranilic Acid  diffusion extracellular to periplasm
   N-(2-Carboxy-3-Chlorophenyl)-Anthranilic Acid [extracellular space] <-> N-(2-Carboxy-3-Chlorophenyl)-Anthranilic Acid [periplasm]

1095. Glucuronate transport in via proton symport N-(2-Carboxy-3-Chlorophenyl)-Anthranilic Acid, periplasmatic
   H+ [periplasm] + N-(2-Carboxy-3-Chlorophenyl)-Anthranilic Acid [periplasm] -> H+ [cytosol] + N-(2-Carboxy-3-Chlorophenyl)-Anthranilic Acid [cytosol]

1096. N-(2-Methyl-3-Chloro-4-Metoxyphenyl)-Anthranilic Acid  diffusion extracellular to periplasm
   N-(2-Methyl-3-Chloro-4-Metoxyphenyl)-Anthranilic Acid [extracellular space] <-> N-(2-Methyl-3-Chloro-4-Metoxyphenyl)-Anthranilic Acid [periplasm]

1097. Glucuronate transport in via proton symport N-(2-Methyl-3-Chloro-4-Metoxyphenyl)-Anthranilic Acid, periplasmatic
   H+ [periplasm] + N-(2-Methyl-3-Chloro-4-Metoxyphenyl)-Anthranilic Acid [periplasm] -> H+ [cytosol] + N-(2-Methyl-3-Chloro-4-Metoxyphenyl)-Anthranilic Acid [cytosol]

1098. beta-glucuronidase reaction product export Tolfenamic Acid, periplasmatic
   Tolfenamic Acid [cytosol] -> Tolfenamic Acid [periplasm]

1099. Tolfenamic Acid diffusion extracellular to periplasm
   Tolfenamic Acid [extracellular space] <-> Tolfenamic Acid [periplasm]

1100. Telmisartan Glucuronide diffusion extracellular to periplasm
   Telmisartan Glucuronide [extracellular space] <-> Telmisartan Glucuronide [periplasm]

1101. Glucuronate transport in via proton symport Telmisartan Glucuronide, periplasmatic
   H+ [periplasm] + Telmisartan Glucuronide [periplasm] -> H+ [cytosol] + Telmisartan Glucuronide [cytosol]

1102. beta-glucuronidase reaction product export Telmisartan, periplasmatic
   Telmisartan [cytosol] -> Telmisartan [periplasm]

1103. Telmisartan diffusion extracellular to periplasm
   Telmisartan [extracellular space] <-> Telmisartan [periplasm]

1104. beta-glucuronidase reaction product export thiomethyl-conjugate-acetaminophen, periplasmatic
   thiomethyl-conjugate-acetaminophen [cytosol] -> thiomethyl-conjugate-acetaminophen [periplasm]

1105. thiomethyl-conjugate-acetaminophen diffusion extracellular to periplasm
   thiomethyl-conjugate-acetaminophen [extracellular space] <-> thiomethyl-conjugate-acetaminophen [periplasm]

1106. Trimethylamine N-oxide diffusion extracellular to periplasm
   Trimethylamine N-oxide [extracellular space] <-> Trimethylamine N-oxide [periplasm]

1107. trimethylamine diffusion extracellular to periplasm
   trimethylamine [extracellular space] <-> trimethylamine [periplasm]

1108. Tolcapone N-Acetyl Amino Glucuronide diffusion extracellular to periplasm
   Tolcapone N-Acetyl Amino Glucuronide [extracellular space] <-> Tolcapone N-Acetyl Amino Glucuronide [periplasm]

1109. Glucuronate transport in via proton symport Tolcapone N-Acetyl Amino Glucuronide, periplasmatic
   H+ [periplasm] + Tolcapone N-Acetyl Amino Glucuronide [periplasm] -> H+ [cytosol] + Tolcapone N-Acetyl Amino Glucuronide [cytosol]

1110. beta-glucuronidase reaction product export Tolcapone N-Acetyl Amino Metabolite, periplasmatic
   Tolcapone N-Acetyl Amino Metabolite [cytosol] -> Tolcapone N-Acetyl Amino Metabolite [periplasm]

1111. Tolcapone N-Acetyl Amino Metabolite diffusion extracellular to periplasm
   Tolcapone N-Acetyl Amino Metabolite [extracellular space] <-> Tolcapone N-Acetyl Amino Metabolite [periplasm]

1112. Tolcapone Amine Glucuronide diffusion extracellular to periplasm
   Tolcapone Amine Glucuronide [extracellular space] <-> Tolcapone Amine Glucuronide [periplasm]

1113. Glucuronate transport in via proton symport Tolcapone Amine Glucuronide, periplasmatic
   H+ [periplasm] + Tolcapone Amine Glucuronide [periplasm] -> H+ [cytosol] + Tolcapone Amine Glucuronide [cytosol]

1114. beta-glucuronidase reaction product export Tolcapone Amine Derivative, periplasmatic
   Tolcapone Amine Derivative [cytosol] -> Tolcapone Amine Derivative [periplasm]

1115. Tolcapone Amine Derivative diffusion extracellular to periplasm
   Tolcapone Amine Derivative [extracellular space] <-> Tolcapone Amine Derivative [periplasm]

1116. Tolcapone 3-Beta-D-Glucuronide diffusion extracellular to periplasm
   Tolcapone 3-Beta-D-Glucuronide [extracellular space] <-> Tolcapone 3-Beta-D-Glucuronide [periplasm]

1117. Glucuronate transport in via proton symport Tolcapone 3-Beta-D-Glucuronide, periplasmatic
   H+ [periplasm] + Tolcapone 3-Beta-D-Glucuronide [periplasm] -> H+ [cytosol] + Tolcapone 3-Beta-D-Glucuronide [cytosol]

1118. beta-glucuronidase reaction product export Tolcapone?Ñ?è, periplasmatic
   Tolcapone [cytosol] -> Tolcapone [periplasm]

1119. Tolcapone?Ñ?è diffusion extracellular to periplasm
   Tolcapone [extracellular space] <-> Tolcapone [periplasm]

1120. beta-glucuronidase reaction product export Tempol Hydroxylamine, periplasmatic
   Tempol Hydroxylamine [cytosol] -> Tempol Hydroxylamine [periplasm]

1121. Tempol Hydroxylamine diffusion extracellular to periplasm
   Tempol Hydroxylamine [extracellular space] <-> Tempol Hydroxylamine [periplasm]

1122. Tempol 1-O-Glucuronide And 4-O-Glucoside diffusion extracellular to periplasm
   Tempol 1-O-Glucuronide And 4-O-Glucoside [extracellular space] <-> Tempol 1-O-Glucuronide And 4-O-Glucoside [periplasm]

1123. Glucuronate transport in via proton symport Tempol 1-O-Glucuronide And 4-O-Glucoside, periplasmatic
   H+ [periplasm] + Tempol 1-O-Glucuronide And 4-O-Glucoside [periplasm] -> H+ [cytosol] + Tempol 1-O-Glucuronide And 4-O-Glucoside [cytosol]

1124. Tempol 4-O-Glucuronide diffusion extracellular to periplasm
   Tempol 4-O-Glucuronide [extracellular space] <-> Tempol 4-O-Glucuronide [periplasm]

1125. Glucuronate transport in via proton symport Tempol 4-O-Glucuronide, periplasmatic
   H+ [periplasm] + Tempol 4-O-Glucuronide [periplasm] -> H+ [cytosol] + Tempol 4-O-Glucuronide [cytosol]

1126. beta-glucuronidase reaction product export Tempol 4-O-Glucoside, periplasmatic
   Tempol 4-O-Glucoside [cytosol] -> Tempol 4-O-Glucoside [periplasm]

1127. Tempol 4-O-Glucoside diffusion extracellular to periplasm
   Tempol 4-O-Glucoside [extracellular space] <-> Tempol 4-O-Glucoside [periplasm]

1128. Trehalose diffusion extracellular to periplasm
   Trehalose [extracellular space] <-> Trehalose [periplasm]

1129. trehalose transport via PEP:Pyr PTS, periplasmatic, EC 2.7.1.69
   Phosphoenolpyruvate [cytosol] + Trehalose [periplasm] -> Pyruvate [cytosol] + alpha,alpha-Trehalose 6-phosphate [cytosol]

1130. L-tryptophan diffusion extracellular to periplasm
   L-tryptophan [extracellular space] <-> L-tryptophan [periplasm]

1131. L-tryptophan reversible transport via proton symport, periplasmatic
   H+ [periplasm] + L-tryptophan [periplasm] <-> H+ [cytosol] + L-tryptophan [cytosol]

1132. thiomethyl-sulphoxide-acetaminophen-glucuronide diffusion extracellular to periplasm
   thiomethyl-sulphoxide-acetaminophen-glucuronide [extracellular space] <-> thiomethyl-sulphoxide-acetaminophen-glucuronide [periplasm]

1133. Glucuronate transport in via proton symport thiomethyl-sulphoxide-acetaminophen-glucuronide, periplasmatic
   H+ [periplasm] + thiomethyl-sulphoxide-acetaminophen-glucuronide [periplasm] -> H+ [cytosol] + thiomethyl-sulphoxide-acetaminophen-glucuronide [cytosol]

1134. thiosulfate(2-) diffusion extracellular to periplasm
   thiosulfate(2-) [extracellular space] <-> thiosulfate(2-) [periplasm]

1135. thiosulfate transport via ABC system, periplasmatic, EC 3.6.3.25
   ATP [cytosol] + H2O [cytosol] + thiosulfate(2-) [periplasm] -> ADP [cytosol] + H+ [cytosol] + phosphate [cytosol] + thiosulfate(2-) [cytosol]

1136. tetradecanoate (n-C14:0) diffusion extracellular to periplasm
   tetradecanoate (n-C14:0) [extracellular space] <-> tetradecanoate (n-C14:0) [periplasm]

1137. Tetradecanoate transport via proton symport, periplasmatic
   H+ [periplasm] + tetradecanoate (n-C14:0) [periplasm] -> H+ [cytosol] + tetradecanoate (n-C14:0) [cytosol]

1138. L-tyrosine diffusion extracellular to periplasm
   L-tyrosine [extracellular space] <-> L-tyrosine [periplasm]

1139. L-tyrosine reversible transport via proton symport, periplasmatic
   H+ [periplasm] + L-tyrosine [periplasm] <-> H+ [cytosol] + L-tyrosine [cytosol]

1140. uracil diffusion extracellular to periplasm
   uracil [extracellular space] <-> uracil [periplasm]

1141. uracil transport in via proton symport, periplasmatic
   H+ [periplasm] + uracil [periplasm] -> H+ [cytosol] + uracil [cytosol]

1142. Uridine diffusion extracellular to periplasm
   Uridine [extracellular space] <-> Uridine [periplasm]

1143. Uridine Transport in via Proton Symport Reversible, periplasmatic
   H+ [periplasm] + Uridine [periplasm] <-> H+ [cytosol] + Uridine [cytosol]

1144. Uridine Transport in via Sodium Symport, periplasmatic
   Sodium [periplasm] + Uridine [periplasm] -> Sodium [cytosol] + Uridine [cytosol]

1145. L-valine diffusion extracellular to periplasm
   L-valine [extracellular space] <-> L-valine [periplasm]

1146. L-valine transport via ABC system, periplasmatic
   ATP [cytosol] + H2O [cytosol] + L-valine [periplasm] -> ADP [cytosol] + H+ [cytosol] + phosphate [cytosol] + L-valine [cytosol]

1147. L-valine reversible transport via proton symport, periplasmatic
   H+ [periplasm] + L-valine [periplasm] <-> H+ [cytosol] + L-valine [cytosol]

1148. Xanthine diffusion extracellular to periplasm
   Xanthine [extracellular space] <-> Xanthine [periplasm]

1149. xanthine transport in via proton symport, periplasmatic
   H+ [periplasm] + Xanthine [periplasm] -> H+ [cytosol] + Xanthine [cytosol]

1150. xanthosine diffusion extracellular to periplasm
   xanthosine [extracellular space] <-> xanthosine [periplasm]

1151. Xanthosine transport via proton symport (periplasm), periplasmatic
   H+ [periplasm] + xanthosine [periplasm] <-> H+ [cytosol] + xanthosine [cytosol]

1152. aldehydo-D-xylose diffusion extracellular to periplasm
   aldehydo-D-xylose [extracellular space] <-> aldehydo-D-xylose [periplasm]

1153. D-xylose transport via ABC system, periplasmatic
   ATP [cytosol] + H2O [cytosol] + aldehydo-D-xylose [periplasm] -> ADP [cytosol] + H+ [cytosol] + phosphate [cytosol] + aldehydo-D-xylose [cytosol]

1154. D-Xylose Reversible Transport, periplasmatic
   aldehydo-D-xylose [periplasm] <-> aldehydo-D-xylose [cytosol]

1155. Zinc diffusion extracellular to periplasm
   Zinc [extracellular space] <-> Zinc [periplasm]

1156. zinc transport via ABC system, periplasmatic, EC 3.6.3.5
   ATP [cytosol] + H2O [cytosol] + Zinc [periplasm] -> ADP [cytosol] + H+ [cytosol] + phosphate [cytosol] + Zinc [cytosol]